AGORA2 Streptococcus pneumoniae SPN032672, a genome-scale metabolic model of Streptococcus pneumoniae SPN032672: subsystems with one or two reactions

- 2-Hydroxymuconate <-> 4-Oxalocrotonate in the cytosol. 4-oxalocrotonate tautomerase (EC 5.3.2.6), encoded by SPN032672_RS00020.
Subsystem: Benzoate degradation

- (S)-2-Acetolactate + H+ -> (R)-Acetoin + CO2 in the cytosol. acetolactate decarboxylase (EC 4.1.1.5), encoded by SPN032672_RS01680.
- (R)-Acetoin + CoA + NAD+ <-> Acetaldehyde + Acetyl-CoA + H+ + NADH in the cytosol. acetoin dehydrogenase complex (EC 2.3.1.190), encoded by SPN032672_RS00685 and SPN032672_RS00675 and SPN032672_RS00670 and SPN032672_RS00680.
Subsystem: Butanoate metabolism

- acyl carrier protein + Acetyl-CoA <-> Acetyl-ACP + CoA in the cytosol. Acetyl Coenzyme A Acp Transacylase (EC 2.3.1.38), encoded by SPN032672_RS08355 and SPN032672_RS08380.
- acyl carrier protein + Malonyl-CoA <-> CoA + Malonyl-[acyl-carrier protein] in the cytosol. Malonyl Coenzyme A-Acp Transacylase (EC 2.3.1.85), encoded by SPN032672_RS08370.
Subsystem: Fatty acid oxidation

- L-ascorbate-6-phosphate + H2O -> 3-keto-L-gulonate-6-phosphate + H+ in the cytosol. L-ascorbate 6-phosphate lactonase (EC 3.1.1.-), encoded by SPN032672_RS05645.
Subsystem: Ascorbate and aldarate metabolism

- Holocarboxylase (biotin covalent bound to Lys residue of apoC) + ATP + Bicarbonate -> ADP + Carboxybiotin-carboxyl-carrier protein + H+ + phosphate in the cytosol. biotin-carboxyl-carrier-protein:carbon-dioxide ligase (ADP-forming), encoded by SPN032672_RS08385 and unknown gene and SPN032672_RS04285 and SPN032672_RS08395.
Subsystem: Biotin metabolism

- 2-Demethylmenaquinol 8 + Fumarate -> 2-Demethylmenaquinone 8 + Succinate in the cytosol. fumarate reductase (EC 1.3.99.1), no gene assigned.
- Fumarate + Ubiquinol-8 -> Ubiquinone-8 + Succinate in the cytosol. fumarate reductase (EC 1.3.99.1), no gene assigned.
Subsystem: Citric acid cycle

- dTTP + D-Glucose 1-phosphate + H+ -> dTDP-glucose(2-) + Diphosphate in the cytosol. Glucose-1-Phosphate Thymidylyltransferase (EC 2.7.7.24), encoded by SPN032672_RS08110.
- dTDP-glucose(2-) -> dTDP-4-dehydro-6-deoxy-alpha-D-glucose(2-) + H2O in the cytosol. DTDPglucose 4, 6-Dehydratase (EC 4.2.1.46), encoded by SPN032672_RS08085 or SPN032672_RS08120.
Subsystem: Nucleotide sugar metabolism

- phosphate + Sucrose <-> D-Fructose + D-Glucose 1-phosphate in the cytosol. Glucosyltransferase IV, reversible (EC 2.4.1.-), encoded by SPN032672_RS04250.
Subsystem: Lipopolysaccharide biosynthesis

- L-Glutamyl-tRNA(Glu) + H+ + NADPH -> L-Glutamate 1-semialdehyde + NADP+ + tRNA (Glu) in the cytosol. glutamyl-tRNA reductase (EC 1.2.1.70), no gene assigned.
- ATP + L-glutamate + tRNA (Glu) -> AMP + L-Glutamyl-tRNA(Glu) + Diphosphate in the cytosol. Glutamyl-tRNA synthetase (EC 6.1.1.17), encoded by SPN032672_RS05370.
Subsystem: tRNA Charging

- CO2 + H2O <-> H+ + Bicarbonate in the cytosol. Carboxylic Acid Dissociation (EC 4.2.1.1), encoded by SPN032672_RS06435.
Subsystem: Miscellaneous

- H2O + Isochorismate -> 2,3-Dihydro-2,3-dihydroxybenzoate + Pyruvate in the cytosol. isochorismatase (EC 3.3.2.1), encoded by SPN032672_RS03440.
Subsystem: Biosynthesis of siderophore group nonribosomal peptides

- 2-phosphonatoglycolate(3-) + H2O -> glycolate + phosphate in the cytosol. Phosphoglycolate Phosphatase (EC 3.1.3.18), encoded by SPN032672_RS06785.
Subsystem: Glyoxylate and dicarboxylate metabolism

- H2O + Diphosphate -> H+ + 2 phosphate in the cytosol. Inorganic Diphosphatase (EC 3.6.1.1), encoded by SPN032672_RS02390.
Subsystem: Oxidative phosphorylation

- ATP + Lipoate <-> lipoyl-AMP(1-) + Diphosphate in the cytosol. RE1944 (EC 2.3.1.65), encoded by SPN032672_RS00665.
Subsystem: Lipoate metabolism

- 2 H+ + 2 superoxide -> Hydrogen peroxide + O2 in the cytosol. Superoxide Dismutase (EC 1.15.1.1), encoded by SPN032672_RS09975.
- Hydrogen peroxide + Reduced thioredoxin -> 2 H2O + Oxidized thioredoxin in the cytosol. hydrogen peroxide reductase (thioredoxin) (EC 1.11.1.7), encoded by SPN032672_RS03610.
Subsystem: ROS detoxification

- H2O + Peptide-L-methionine + Oxidized thioredoxin <-> Peptide-L-methionine (R)-S-oxide + Reduced thioredoxin in the cytosol. Peptide-methionine thioredoxin-disulfide S-oxidoreductase, encoded by SPN032672_RS01510 or SPN032672_RS09500.
Subsystem: Others

- H+ + NADPH + Oxidized thioredoxin <-> NADP+ + Reduced thioredoxin in the cytosol. Thioredoxin reductase (EC 1.8.1.9), encoded by SPN032672_RS02000 or SPN032672_RS02550.
Subsystem: Sulfur metabolism

- formaldehyde + D-xylulose 5-phosphate(2-) <-> glycerone + Glyceraldehyde 3-phosphate in the cytosol. D-Xylulose-5-phosphate:formaldehyde glycolaldehydetransferase, no gene assigned.
Subsystem: Methane metabolism

- ATP + D-glycerate -> 3-Phospho-D-glycerate + ADP + H+ in the cytosol. ATP:(R)-Glycerate 3-Phosphotransferase Ec:2.7.1.31, encoded by SPN032672_RS03500 or SPN032672_RS00565 or SPN032672_RS00525 or SPN032672_RS09020.
Subsystem: Unassigned